P1_A9 (Mvgnu/glyclact): Lysine degradation
Organism: an organism or community that the file does not name
6 reactions and 2 genes.
The model file names no subsystems; reactions are grouped by the subsystem or pathway that their identifiers have in BiGG, VMH, KEGG or MetaCyc, so a group may be only a fragment of its pathway.

reaction | equation | compartment | EC | gene rule | PMID
ALDH_1 | H2O + (S)-Methylmalonate semialdehyde + NAD+ <=> 2 H+ + Methylmalonate + NADH | cytosol | - | - | -
DH36M | (3S)-3,6-Diaminohexanoate => (3S,5S)-3,5-diaminohexanoate + H+ | cytosol | - | - | -
DH35O | (3S,5S)-3,5-diaminohexanoate + H2O + NAD+ => (S)-5-amino-3-oxohexanoate + NADH + Ammonium | cytosol | - | - | -
A53C | (S)-5-amino-3-oxohexanoate + Acetyl-CoA + 3 H+ => L-3-aminobutyryl-CoA + Acetoacetate | cytosol | - | - | -
AB3CL | L-3-aminobutyryl-CoA + H+ => Crotonyl-CoA + Ammonium | cytosol | - | - | -
BUTCT2 | Acetoacetate + Butanoyl-CoA => Acetoacetyl-CoA + Butyrate (n-C4:0) | cytosol | - | OCCDPDAO_02281 and OCCDPDAO_02282 | -

Genes: OCCDPDAO_02281, OCCDPDAO_02282